Organism: Saccharomyces cerevisiae
Category: Metabolite Pathway / Metabolic

## Reactions
1. Hydrogen Ion + Glycerone phosphate + NADPH => NADP + Glycerol 3-phosphate
2. (2E)-Hexadecenoyl-CoA + Glycerol 3-phosphate => Coenzyme A + 1-palmitoylglycerol 3-phosphate; enzyme: Glycerol-3-phosphate O-acyltransferase (GPT2, SCT1)
3. Palmityl-CoA + 1-palmitoylglycerol 3-phosphate => Coenzyme A + PA(12:0/14:0); enzyme: oleoyl-CoA: lysophosphatidate acyltransferase (LOA1, ALE1, TGL4, SLC1, TGL5)
4. Transport: PA(12:0/14:0) [Mitochondrial Outer Membrane] => PA(12:0/14:0) [Inner Membrane]; transporter: Ups1/Mdm35p heterodimer (UPS1, MDM35)
5. Transport: PA(12:0/14:0) [Endoplasmic Reticulum] => PA(12:0/14:0) [Mitochondrial Outer Membrane]; transporter: ERMES COMPLEX (MMM1, MDM12, MDM10, MDM34)
6. Cytidine triphosphate + Hydrogen Ion + PA(12:0/14:0) => CDP-DG(12:0/14:0) + Pyrophosphate; enzyme: Phosphatidate cytidylyltransferase (CDS1, TAM41); EC 2.7.7.41
7. CDP-DG(12:0/14:0) + Glycerol 3-phosphate => Cytidine monophosphate + PGP(16:0/16:0) + Hydrogen Ion; enzyme: CDP-diacylglycerol--glycerol-3-phosphate 3-phosphatidyltransferase (PGS1); EC 2.7.8.5
8. Water + PGP(16:0/16:0) => PG(16:0/16:0) + Phosphate; enzyme: Phosphatidylglycerophosphatase GEP4, mitochondrial (GEP4); EC 3.1.3.27
9. CDP-DG(15:1(11Z)/23:1(11Z)) + PG(16:0/16:0) => Cytidine monophosphate + Hydrogen Ion + CL(12:0/14:0/15:1(11Z)/23:1(11Z)); enzyme: Cardiolipin synthase (CMP-forming) (CRD1); EC 2.7.8.41
10. CL(12:0/14:0/15:1(11Z)/23:1(11Z)) => CL(12:0/14:0/15:1(11Z)/23:1(11Z)) (the change is not specified)
11. CL(12:0/14:0/15:1(11Z)/23:1(11Z)) => 1-MLCL(0:0/16:0/16:0/16:0); enzyme: lipase Cldp1 (CENPK1137D_3078)
12. 1-MLCL(0:0/16:0/16:0/16:0) => 2-MLCL(16:0/16:0/16:0/0:0)
13. 2-MLCL(16:0/16:0/16:0/0:0) => 2-MLCL(16:0/16:0/16:0/0:0) (the change is not specified)
14. 2-MLCL(16:0/16:0/16:0/0:0) => CL(12:0/14:0/15:1(11Z)/23:1(11Z)); enzyme: transacylase Taz1p (CENPK1137D_1833)

## Proteins
Glycerol-3-phosphate O-acyltransferase 2 (GPT2, P36148); Glycerol-3-phosphate O-acyltransferase 1 (SCT1, P32784); acyl-CoA:lyso-phospholipid acyltransferase (ALE1, Q08548); Probable 1-acyl-sn-glycerol-3-phosphate acyltransferase (SLC1, P33333); Lipase 4 (TGL4, P36165); Lysophosphatidic acid:oleoyl-CoA acyltransferase 1 (LOA1, Q06508); Lipase 5 (TGL5, Q12043); CDP-diacylglycerol--glycerol-3-phosphate 3-phosphatidyltransferase (PGS1, P25578); Phosphatidate cytidylyltransferase, mitochondrial (TAM41, P53230); Phosphatidylglycerophosphatase GEP4, mitochondrial (GEP4, P38812); Protein UPS1, mitochondrial (UPS1, Q05776); Mitochondrial distribution and morphology protein 34 (MDM34, P53083); Phosphatidate cytidylyltransferase (CDS1, P38221); Mitochondrial distribution and morphology protein 35 (MDM35, O60200); Maintenance of mitochondrial morphology protein 1 (MMM1, P41800); Mitochondrial distribution and morphology protein 10 (MDM10, P18409); Mitochondrial distribution and morphology protein 12 (MDM12, Q92328); Cardiolipin synthase (CMP-forming) (CRD1, Q07560); lipase Cldp1 (CENPK1137D_3078, N1P9W4); transacylase Taz1p (CENPK1137D_1833, N1NWI7)

## Metabolites
(2E)-Hexadecenoyl-CoA; 1-MLCL(0:0/16:0/16:0/16:0); 1-palmitoylglycerol 3-phosphate; 2-MLCL(16:0/16:0/16:0/0:0); CDP-DG(12:0/14:0); CDP-DG(15:1(11Z)/23:1(11Z)); CL(12:0/14:0/15:1(11Z)/23:1(11Z)); Coenzyme A; Cytidine monophosphate; Cytidine triphosphate; Glycerol 3-phosphate; Glycerone phosphate; Hydrogen Ion; NADP; NADPH; PA(12:0/14:0); PG(16:0/16:0); PGP(16:0/16:0); Palmityl-CoA; Phosphate; Pyrophosphate; Water

## Description
The biosynthesis of cardiolipin (CL) begins in the endoplasmic reticulum. Glycerone phosphate interacts with an NADPH resulting in the release of NADP and glycerol 3-phosphate. Glycerol 3-phosphate reacts with glycerol-3-phosphate O-acyltransferase resulting in the release of 1-acyl-sn-glycerol 3-phosphate (lysophosphatidic acid or LysoPA). The resulting compound reacts with an acyl-CoA via lysophosphatidate acyltransferase, resulting in the release of a phosphatidic acid (PA or 1,2-diacyl-sn-glycerol 3-phosphate). Phosphatidic acid is transported to the mitochondrial outer membrane. Once in, it gets transported into the mitochondrial inner membrane. The phosphatidic acid reacts with cytidine triphosphate through a phosphatidate cytidyltransferase resulting in the release of a CDP-diacylglycerol (CDP-DG). The resulting compound reacts with a glycerol 3-phosphate through a CDP-diacylglycerol-glycerol-3-phosphate 3-phosphatidyltransferase resulting in the release of cytidine monophosphate and phosphatidylglycerophosphate (PGP). PGP reacts with phosphatidylglycerophosphatase GEP4 resulting in the release of phosphatidylglycerol (PG). PG reacts with a CDP-DG through a cardiolipin synthase resulting in the release of CL and cytidine monophosphate. Cardiolipin remodelling begins with the removal of an acyl chain to form 1-monolysocardiolipin (1-MLCL) via the lipase Cld1p. This is followed by the enzyme Taz1p transferring an acyl chain from a phospholipid (e.g. phosphatidylcholine) to reform cardiolipin.

## References
PMID 8196651, PMID 7961476, PMID 15210723, PMID 7476212, PMID 8789261, PMID 9169874, PMID 11544256, PMID 8196765, PMID 24374639, PMID 7608137, PMID 1332308, PMID 8972579, PMID 8203164

Pathway: Cardiolipin Biosynthesis CL(12:0/14:0/15:1(11Z)/23:1(11Z)) (SMP0005378, PW006176)